iRC1080 (opencobra/m_model_collection): Valine, leucine and isoleucine biosynthesis
Organism: an organism or community that the file does not name
4 reactions and 5 genes.
The model file names no subsystems; reactions are grouped by the subsystem or pathway that their identifiers have in BiGG, VMH, KEGG or MetaCyc, so a group may be only a fragment of its pathway.

- (R)-2,3-Dihydroxy-3-methylpentanoate -> H2O + (S)-3-Methyl-2-oxopentanoate in the chloroplast. dihydroxy-acid dehydratase, chloroplast (EC 4.2.1.9), encoded by CRv4_Au5.s4.g11753.t1 [CRv4_Au5_DOT_s4_DOT_g11753_DOT_t1].
- (S)-2-Aceto-2-hydroxybutanoate <-> (R)-3-Hydroxy-3-methyl-2-oxopentanoate in the chloroplast. ketol-acid reductoisomerase (EC 1.1.1.86, 5.4.99.3), encoded by CRv4_Au5.s10.g343.t1 [CRv4_Au5_DOT_s10_DOT_g343_DOT_t1].
- L-Threonine -> Ammonium + 2-Oxobutanoate in the chloroplast. threonine ammonia-lyase (EC 4.3.1.19), encoded by CRv4_Au5.s2.g8272.t1 [CRv4_Au5_DOT_s2_DOT_g8272_DOT_t1].
- tRNA(Val) + L-Valine + ATP -> L-Valyl-tRNA(Val) + Diphosphate + AMP in the chloroplast. valine---tRNA ligase, chloroplast (EC 6.1.1.9), encoded by CRv4_Au5.s12.g3806.t1 [CRv4_Au5_DOT_s12_DOT_g3806_DOT_t1] or CRv4_Au5.s7.g14442.t1 [CRv4_Au5_DOT_s7_DOT_g14442_DOT_t1].